One subsystem of Lactobacillus sakei strain RI-516 (Tjmoutinho/Lactobacillus), a genome-scale metabolic model of Latilactobacillus sakei: 10 reactions and 9 genes.
The model file names no subsystems; reactions are grouped by the subsystem or pathway that their identifiers have in BiGG, VMH, KEGG or MetaCyc, so a group may be only a fragment of its pathway.

1. ATP:4-(Cytidine 5'-diphospho)-2-C-methyl-D-erythritol 2-phosphotransferase, EC 2.7.1.148
   ATP + 4--cytidine5-diphospho-2-C-methyl-D-erythritol ⇌ ADP + H+ + 2-phospho-4--cytidine5-diphospho-2-C-methyl-D-erythritol  (cytosol)
   Genes: 1599__SBML_DOTCSBML_DOT__peg_._973

2. ATP:(R)-mevalonate 5-phosphotransferase, EC 2.7.1.36
   ATP + Mevalonic acid ⇌ ADP + H+ + 5-phosphomevalonate  (cytosol)
   Genes: 1599__SBML_DOTCSBML_DOT__peg_._606 or 1599__SBML_DOTCSBML_DOT__peg_._267

3. ATP:(R)-5-phosphomevalonate phosphotransferase, EC 2.7.4.2
   ATP + H+ + 5-phosphomevalonate ⇌ ADP + 5-diphosphomevalonate  (cytosol)
   Genes: 1599__SBML_DOTCSBML_DOT__peg_._604

4. ATP:(R)-5-diphosphomevalonate carboxy-lyase (adding ATP; isopentenyl-diphosphate-forming), EC 4.1.1.33
   ATP + 5-diphosphomevalonate → ADP + Phosphate + CO2 + Isopentenyldiphosphate  (cytosol)
   Genes: 1599__SBML_DOTCSBML_DOT__peg_._605

5. Isopentenyl-diphosphate delta3-delta2-isomerase, EC 5.3.3.2
   Isopentenyldiphosphate ⇌ DMAPP  (cytosol)
   Genes: 1599__SBML_DOTCSBML_DOT__peg_._603

6. Dimethylallyl-diphosphate:isopentenyl-diphosphate, EC 2.5.1.1
   Isopentenyldiphosphate + DMAPP → PPi + H+ + Geranyldiphosphate  (cytosol)
   Genes: 1599__SBML_DOTCSBML_DOT__peg_._872

7. Geranyl-diphosphate:isopentenyl-diphosphate geranyltrans-transferase, EC 2.5.1.10
   Isopentenyldiphosphate + Geranyldiphosphate → PPi + H+ + Farnesyldiphosphate  (cytosol)
   Genes: 1599__SBML_DOTCSBML_DOT__peg_._872 or 1599__SBML_DOTCSBML_DOT__peg_._872

8. Undecaprenyl diphosphate synthase, EC 2.5.1.31
   8 Isopentenyldiphosphate + Farnesyldiphosphate ⇌ 8 PPi + 8 H+ + Bactoprenyl diphosphate  (cytosol)
   Genes: 1599__SBML_DOTCSBML_DOT__peg_._1589

9. (2E,6E)-farnesyl-diphosphate:isopentenyl-diphosphate farnesyltranstransferase (adding 3 isopentenyl units), EC 2.5.1.83
   3 Isopentenyldiphosphate + Farnesyldiphosphate → 3 PPi + 3 H+ + all-trans-Hexaprenyl diphosphate  (cytosol)

10. (R)-Mevalonate:NAD+ oxidoreductase (CoA-acetylating), EC 1.1.1.88
   2 NAD + CoA + Mevalonic acid ⇌ 2 NADH + 2 H+ + HMG-CoA  (cytosol)
   Genes: 1599__SBML_DOTCSBML_DOT__peg_._113

Genes: 1599__SBML_DOTCSBML_DOT__peg_._603, 1599__SBML_DOTCSBML_DOT__peg_._973, 1599__SBML_DOTCSBML_DOT__peg_._605, 1599__SBML_DOTCSBML_DOT__peg_._606, 1599__SBML_DOTCSBML_DOT__peg_._267, 1599__SBML_DOTCSBML_DOT__peg_._113, 1599__SBML_DOTCSBML_DOT__peg_._872, 1599__SBML_DOTCSBML_DOT__peg_._604, 1599__SBML_DOTCSBML_DOT__peg_._1589

Subsystem: Terpenoid backbone biosynthesis